Methionine and cysteine metabolism in Enterococcus faecalis B1623
Subsystem of AGORA2 Enterococcus faecalis B1623, a genome-scale metabolic model of Enterococcus faecalis B1623, version 2.01. It holds 11 reactions and 16 genes.

1. S-adenosylhomocysteine nucleosidase reversible, EC 3.2.2.9
   S-Adenosyl-L-homocysteine + H2O ⇌ Adenine + S-Ribosyl-L-homocysteine  (cytosol)
   Genes: S9C_RS18830 and S9C_RS18830

2. S-ribosylhomocysteine cleavage enzyme, EC 4.4.1.21
   S-Ribosyl-L-homocysteine → 4,5-dihydroxy-2,3-pentanedione + L-homocysteine  (cytosol)
   Genes: S9C_RS12025

3. Cystathionine Beta-Synthase, EC 4.2.1.22
   L-homocysteine + L-serine → L-cystathionine + H2O  (cytosol)
   Genes: 1157347.3.1963_5.peg or 1157347.3.709_8.peg

4. Cystathionine G-Lyase, EC 4.4.1.1
   L-cystathionine + H2O → 2-Oxobutanoate + L-cysteine + Ammonium  (cytosol)
   Genes: S9C_RS07650

5. Cysteine Desulfhydrase, EC 4.4.1.1
   L-cysteine + H2O → Hydrogen sulfide + Ammonium + Pyruvate  (cytosol)
   Genes: S9C_RS07650 or (S9C_RS04130 or S9C_RS06255)

6. cysteine synthase, EC 2.5.1.47
   O-Acetyl-L-serine + Hydrogen sulfide → Acetate + L-cysteine + H+  (cytosol)
   Genes: 1157347.3.1963_5.peg or 1157347.3.709_8.peg

7. cysteine synthase (Thiosulfate), EC 2.5.1.47
   O-Acetyl-L-serine + Reduced thioredoxin + thiosulfate(2-) ⇌ Acetate + L-cysteine + H+ + Sulfite + Oxidized thioredoxin  (cytosol)
   Genes: S9C_RS13975

8. L-methionine-S-oxide reductase, reversible, EC 1.8.4.13, 1.8.4.14
   L-Methionine Sulfoxide + Reduced thioredoxin ⇌ H2O + L-methionine + Oxidized thioredoxin  (cytosol)
   Genes: S9C_RS14430

9. Methionine Adenosyltransferase, EC 2.5.1.6
   ATP + H2O + L-methionine → S-Adenosyl-L-methionine + phosphate + Diphosphate  (cytosol)
   Genes: S9C_RS10050

10. Serine acetyltransferase (EC 2.3.1.30)
   Acetyl-CoA + L-serine → O-Acetyl-L-serine + CoA  (cytosol)
   Genes: 1157347.3.1531_3.peg or 1157347.3.513_1.peg

11. L-Serine Ammonia-Lyase Ec:4.3.1.17
   L-serine → Ammonium + Pyruvate  (cytosol)
   Genes: (S9C_RS06945 or S9C_RS18950) and (S9C_RS06940 or S9C_RS18945)

Genes: S9C_RS18830, S9C_RS07650, S9C_RS04130, S9C_RS06255, 1157347.3.1963_5.peg, 1157347.3.709_8.peg, S9C_RS13975, S9C_RS10050, S9C_RS14430, S9C_RS12025, 1157347.3.1531_3.peg, 1157347.3.513_1.peg, S9C_RS06945, S9C_RS18950, S9C_RS06940, S9C_RS18945